filtered-Reactions.tbl (DriesClose/Validation-PaRMMoSaHN): avenanthramide biosynthesis
Organism: an organism or community that the file does not name
3 reactions and 1 gene.

1. S-Adenosyl-L-methionine:caffeoyl-CoA 3-O-methyltransferase, EC 2.1.1.104
   S-Adenosyl-L-methionine + Caffeoyl-CoA <=> H+ + S-Adenosyl-homocysteine + Feruloyl-CoA  (cytosol)
   Genes: KDHFCO_09870

2. S-adenosyl-L-methionine:caffeoyl-CoA 3-O-methyltransferase, EC 2.1.1.104
   S-Adenosyl-L-methionine + 5-Hydroxyferuloyl-CoA <=> 2 H+ + S-Adenosyl-homocysteine + Sinapoyl-CoA  (cytosol)
   Genes: KDHFCO_09870

3. Ferulate:CoA ligase (AMP-forming), EC 6.2.1.34
   ATP + CoA + Ferulate => PPi + H+ + AMP + Feruloyl-CoA  (cytosol)